Lipids in an organism or community that the file does not name
Subsystem of SRR9206178.asm1 (Gibbons-Lab/2021_microbiome_course_data), a genome-scale metabolic model of an organism or community that the file does not name. It holds 5 reactions and 6 genes.
The model file names no subsystems; reactions are grouped by the subsystem or pathway that their identifiers have in BiGG, VMH, KEGG or MetaCyc, so a group may be only a fragment of its pathway.

reaction | equation | compartment | EC | gene rule | PMID
Acetyl CoA C acyltransferase  decanoyl CoA | Acetyl-CoA + Decanoyl CoA ⇌ 3-Oxododecanoyl-CoA + CoA | cytosol | 2.3.1.16 | - | -
Acyl CoA dehydrogenase  2 methylbutnoyl CoA | 2 2-Methylbutanoyl-CoA + O2 → 2 Trans-2-Methylbut-2-enoyl-CoA + 2 H2O | cytosol | 1.3.99.2 | k141_33_28 | -
Acyl CoA dehydrogenase  decanoyl CoA | Decanoyl CoA + NAD+ ⇌ Trans-Dec-2-enoyl-CoA + H+ + NADH | cytosol | 1.3.99.3 | k141_33_28 | -
Acyl-CoA dehydrogenase (hexadecanoyl-CoA) | NAD+ + Palmitoyl-CoA (n-C16:0CoA) ⇌ H+ + Trans-Hexadec-2-enoyl-CoA + NADH | cytosol | - | k141_33_28 | -
B-ketoacyl synthetase (n-C14:0) | Acetyl-CoA + 17 H+ + 6 Malonyl CoA + 12 NADPH → 6 CO2 + 7 CoA + 5 H2O + 12 NADP+ + Tetradecanoate (n-C14:0) | cytosol | 2.3.1.41 | (k141_13_56 and k141_17_394 and k141_25_17 and k141_34_19) or (k141_13_56 and k141_17_394 and k141_25_17 and k141_32_221 and k141_34_19) | -